Stanieria-Cyanosphaera (paromita98/RECONSTRUCTION-OF-GENOME-SCALE-METABOLIC-MODEL): methylglyoxal degradation I
Organism: Stanieria cyanosphaera
3 reactions and 1 gene.

- H2O + (R)-S-Lactoylglutathione → H+ + GSH + D-Lactate in the cytosol. (R)-S-Lactoylglutathione hydrolase (EC 3.1.2.6, 3.1.2.8), encoded by NC_019748_1_3540941_3541711. KEGG R01736; MetaNetX MNXR100353.
- (R)-S-Lactoylglutathione ⇌ GSH + 2-Oxopropanal in the cytosol. (R)-S-Lactoylglutathione methylglyoxal-lyase (isomerizing) (EC 4.4.1.5), no gene assigned. KEGG R02530; MetaNetX MNXR100355.
- H2O + S-(2-Hydroxyacyl)glutathione → GSH + 2-Hydroxy carboxylate in the cytosol. S-(2-Hydroxyacyl)glutathione hydrolase (EC 3.1.2.6, 3.1.2.8), encoded by NC_019748_1_3540941_3541711. KEGG R04090; MetaNetX MNXR108648.